Metabolic pathways - Enterobacter sp. E20 (part 6 of 6)
KEGG pathway enx01100
Organism: Enterobacter sp. E20 (Prokaryotes > Bacteria > Enterobacteria > Enterobacter)
Derived from the reference map by orthology, which does not show that the pathway is active here.
Only part of this genome's gene assignments is listed here.

[Further reactions]
  D-Tagatose 6-phosphate <=> D-Tagatose 1,6-bisphosphate. CTP + D-Tagatose 6-phosphate <=> CDP + D-Tagatose 1,6-bisphosphate (R03237, EC 2.7.1.11). Catalysed by 6-phosphofructokinase 1: NI40_021780.
  D-Tagatose 6-phosphate <=> D-Tagatose 1,6-bisphosphate. UTP + D-Tagatose 6-phosphate <=> UDP + D-Tagatose 1,6-bisphosphate (R03238, EC 2.7.1.11). Catalysed by 6-phosphofructokinase 1: NI40_021780.
  D-Tagatose 6-phosphate <=> D-Tagatose 1,6-bisphosphate. ITP + D-Tagatose 6-phosphate <=> IDP + D-Tagatose 1,6-bisphosphate (R03239, EC 2.7.1.11). Catalysed by 6-phosphofructokinase 1: NI40_021780.
  Glycerone <=> Glycerol. Glycerol + NAD+ <=> Glycerone + NADH + H+ (R01034, EC 1.1.1.6). Catalysed by glycerol dehydrogenase: gldA (NI40_021650).
  4-Aminobutyraldehyde <=> 4-Aminobutanoate. 4-Aminobutyraldehyde + NADP+ + H2O <=> 4-Aminobutanoate + NADPH + H+ (R01986, EC 1.2.1.3). Catalysed by aldehyde dehydrogenase (NAD+): NI40_002755.
  4-Aminobutyraldehyde <=> 4-Aminobutanoate. 4-Aminobutyraldehyde + NAD+ + H2O <=> 4-Aminobutanoate + NADH + H+ (R02549, EC 1.2.1.3). Catalysed by aldehyde dehydrogenase (NAD+): NI40_002755.
  N-Methylputrescine <=> 1-Methylpyrrolinium. N-Methylputrescine + Oxygen + H+ <=> 1-Methylpyrrolinium + Hydrogen peroxide + Ammonia (R04027, EC 1.4.3.21). Catalysed by primary-amine oxidase: tynA.
  Putrescine <=> 4-Aminobutyraldehyde. Putrescine + 2-Oxoglutarate <=> 4-Aminobutyraldehyde + L-Glutamate (R01155, EC 2.6.1.82). Catalysed by putrescine aminotransferase: NI40_019275.
  3,4-Dihydroxymandelaldehyde <=> 3,4-Dihydroxyphenylethyleneglycol. 3,4-Dihydroxyphenylethyleneglycol + NAD+ <=> 3,4-Dihydroxymandelaldehyde + NADH + H+ (R04880, EC 1.1.1.1). Catalysed by alcohol dehydrogenase: NI40_021845; S-(hydroxymethyl)glutathione dehydrogenase / alcohol dehydrogenase: NI40_010865, NI40_018690; acetaldehyde dehydrogenase / alcohol dehydrogenase: NI40_012850; alcohol dehydrogenase, propanol-preferring: adhP.
  L-Glutamate 5-semialdehyde <=> L-Glutamate. L-Glutamate 5-semialdehyde + NAD+ + H2O <=> L-Glutamate + NADH + H+ (R00245, EC 1.2.1.88). Catalysed by RHH-type transcriptional regulator, proline utilization regulon repressor / proline dehydrogenase / delta 1-pyrroline-5-carboxylate dehydrogenase: putA.
  Lactose <=> alpha-D-Glucose + D-Galactose. Lactose + H2O <=> alpha-D-Glucose + D-Galactose (R01678, EC 3.2.1.23). Catalysed by beta-galactosidase: lacZ (NI40_004790).
  Raffinose <=> Melibiose. Raffinose + H2O <=> Melibiose + D-Fructose (R02410, EC 3.2.1.26). Catalysed by beta-fructofuranosidase: NI40_011475.
  Stachyose <=> D-Gal alpha 1->6D-Gal alpha 1->6D-Glucose. Stachyose + H2O <=> D-Gal alpha 1->6D-Gal alpha 1->6D-Glucose + D-Fructose (R03635, EC 3.2.1.26). Catalysed by beta-fructofuranosidase: NI40_011475.
  sn-Glycerol 3-phosphate <=> Glycerol. ATP + Glycerol <=> ADP + sn-Glycerol 3-phosphate (R00847, EC 2.7.1.30). Catalysed by glycerol kinase: glpK (NI40_021735).
  sn-Glycerol 3-phosphate <=> Glycerone phosphate. sn-Glycerol 3-phosphate + FAD <=> Glycerone phosphate + FADH2 (R00848, EC 1.1.5.3). Catalysed by glycerol-3-phosphate dehydrogenase subunit C: glpC (NI40_015460).
  N-Acetyl-D-glucosamine 6-phosphate <=> D-Glucosamine 6-phosphate. N-Acetyl-D-glucosamine 6-phosphate + H2O <=> D-Glucosamine 6-phosphate + Acetate (R02059, EC 3.5.1.25). Catalysed by N-acetylglucosamine-6-phosphate deacetylase: nagA (NI40_005890).
  Globotriaosylceramide <=> Globoside. H2O + Globoside <=> N-Acetyl-D-galactosamine + Globotriaosylceramide (R05963, EC 3.2.1.52). Catalysed by hexosaminidase: NI40_002520.
  GM3 <=> GM2. GM2 + H2O <=> GM3 + N-Acetyl-D-galactosamine (R06004, EC 3.2.1.52). Catalysed by hexosaminidase: NI40_002520.
  D-Glucose 6-phosphate <=> D-Glucose. ATP + D-Glucose <=> ADP + D-Glucose 6-phosphate (R00299, EC 2.7.1.2). Catalysed by glucokinase: glk.
  D-Glucose 6-phosphate <=> D-Fructose 6-phosphate (R00771, EC 5.3.1.9). Catalysed by glucose-6-phosphate isomerase: pgi.
  Lactosylceramide <=> Glucosylceramide. Lactosylceramide + H2O <=> Glucosylceramide + D-Galactose (R03355, EC 3.2.1.23). Catalysed by beta-galactosidase: lacZ.
  Lactosylceramide sulfate <=> Gangliotriaosylceramide-II3 sulfate. Gangliotriaosylceramide-II3 sulfate + H2O <=> Lactosylceramide sulfate + N-Acetyl-D-galactosamine (R12963, EC 3.2.1.52). Catalysed by hexosaminidase: NI40_002520.
  Cys-Gly <=> Glycine + L-Cysteine. Cys-Gly + H2O <=> L-Cysteine + Glycine (R00899, EC 3.4.11.2, 3.4.11.23). Catalysed by aminopeptidase N: pepN (NI40_007230); PepB aminopeptidase: NI40_016515.
  Glutathione <=> R-S-Glutathione. RX + Glutathione <=> Halide + R-S-Glutathione (R03522, EC 2.5.1.18). Catalysed by glutathione S-transferase: NI40_001525, NI40_005360, NI40_006635, NI40_009725, NI40_010195, NI40_015675.
  R-S-Cysteinylglycine <=> S-Substituted L-cysteine. R-S-Cysteinylglycine + H2O <=> S-Substituted L-cysteine + Glycine (R04951, EC 3.4.11.2, 3.4.11.23). Catalysed by aminopeptidase N: pepN; PepB aminopeptidase: NI40_016515.
  Glutathione <=> 5-Oxoproline + Cys-Gly. Glutathione <=> Cys-Gly + 5-Oxoproline (R11861, EC 4.3.2.7). Catalysed by glutathione-specific gamma-glutamylcyclotransferase: NI40_012995.
  Glutathione disulfide <=> Glutathione. Hydrogen peroxide + 2 Glutathione <=> Glutathione disulfide + 2 H2O (R00274, EC 1.11.1.9). Catalysed by glutathione peroxidase: NI40_010500.
  4-Hydroxy-2-oxoglutarate <=> Glyoxylate. 4-Hydroxy-2-oxoglutarate <=> Pyruvate + Glyoxylate (R00470, EC 4.1.3.42). Catalysed by 2-dehydro-3-deoxyphosphogluconate aldolase / (4S)-4-hydroxy-2-oxoglutarate aldolase: NI40_013605.
  L-Asparagine <=> L-Aspartate. L-Asparagine + H2O <=> L-Aspartate + Ammonia (R00485, EC 3.5.1.1). Catalysed by L-asparaginase: ansA (NI40_009040); L-asparaginase / beta-aspartyl-peptidase: NI40_006595.
  L-Asparagine <=> L-Aspartate. ATP + L-Aspartate + L-Glutamine + H2O <=> AMP + Diphosphate + L-Asparagine + L-Glutamate (R00578, EC 6.3.5.4). Catalysed by asparagine synthase (glutamine-hydrolysing): asnB (NI40_005875).
  ITP <=> IDP. ITP + H2O <=> IDP + Orthophosphate (R00719, EC 3.6.1.73). Catalysed by inosine/xanthosine triphosphatase: yjjX (NI40_003140).
  ITP <=> IMP. ITP + H2O <=> IMP + Diphosphate (R00720, EC 3.6.1.66, 3.6.1.8). Catalysed by nucleoside triphosphate diphosphatase: mazG.
  Ethanol <=> Acetaldehyde. Ethanol + NADP+ <=> Acetaldehyde + NADPH + H+ (R00746, EC 1.1.1.2). Catalysed by alcohol/geraniol dehydrogenase (NADP+): NI40_019875.
  Ethanol <=> Acetaldehyde. Ethanol + NAD+ <=> Acetaldehyde + NADH + H+ (R00754, EC 1.1.1.1). Catalysed by alcohol dehydrogenase: NI40_021845; S-(hydroxymethyl)glutathione dehydrogenase / alcohol dehydrogenase: NI40_010865, NI40_018690; acetaldehyde dehydrogenase / alcohol dehydrogenase: NI40_012850; alcohol dehydrogenase, propanol-preferring: adhP.
  Maltose 6'-phosphate <=> D-Glucose 6-phosphate. H2O + Maltose 6'-phosphate <=> D-Glucose + D-Glucose 6-phosphate (R00838, EC 3.2.1.122). Catalysed by maltose-6'-phosphate glucosidase: NI40_000075, NI40_016495.
  ADP-ribose <=> D-Ribose 5-phosphate. ADP-ribose + H2O <=> AMP + D-Ribose 5-phosphate (R01054, EC 3.6.1.13, 3.6.1.-). Catalysed by ADP-ribose diphosphatase: nudF (NI40_018925); ADP compounds hydrolase: nudE (NI40_020605).
  Butanal <=> Butanoyl-CoA. Butanal + CoA + NAD+ <=> Butanoyl-CoA + NADH + H+ (R01172, EC 1.2.1.10). Catalysed by acetaldehyde dehydrogenase / alcohol dehydrogenase: NI40_012850.
  2-Oxosuccinamate <=> Oxaloacetate. 2-Oxosuccinamate + H2O <=> Oxaloacetate + Ammonia (R00348, EC 3.5.1.3). Catalysed by omega-amidase: NI40_004140.
  D-Xylose <=> D-Xylulose (R01432, EC 5.3.1.5). Catalysed by xylose isomerase: NI40_000755.
  Deoxycytidine <=> dCMP. dCMP + H2O <=> Deoxycytidine + Orthophosphate (R01664, EC 3.1.3.5, 3.1.3.-). Catalysed by 5'-nucleotidase: NI40_005880; 5'/3'-nucleotidase: surE; pyrimidine 5'-nucleotidase: NI40_003035; 5'-nucleotidase / UDP-sugar diphosphatase: ushA.
  (R)-S-Lactoylglutathione <=> (R)-Lactate. (R)-S-Lactoylglutathione + H2O <=> Glutathione + (R)-Lactate (R01736, EC 3.1.2.6). Catalysed by hydroxyacylglutathione hydrolase: NI40_004080, NI40_007205.
  2-Keto-D-gluconic acid <=> D-Gluconic acid. D-Gluconic acid + NADP+ <=> 2-Keto-D-gluconic acid + NADPH + H+ (R01739, EC 1.1.1.215). Catalysed by glyoxylate/hydroxypyruvate/2-ketogluconate reductase: NI40_000820.
  Imidazole-4-acetaldehyde <=> Imidazole-4-acetate. Imidazole-4-acetaldehyde + NAD+ + H2O <=> Imidazole-4-acetate + NADH + H+ (R04065, EC 1.2.1.3). Catalysed by aldehyde dehydrogenase (NAD+): NI40_002755.
  (S)-Lactaldehyde <=> Methylglyoxal. (S)-Lactaldehyde + NAD+ <=> Methylglyoxal + NADH + H+ (R10715, EC 1.1.1.6). Catalysed by glycerol dehydrogenase: gldA.
  Nicotinamide-beta-riboside <=> Nicotinamide. Nicotinamide-beta-riboside + Orthophosphate <=> Nicotinamide + alpha-D-Ribose 1-phosphate (R02294, EC 2.4.2.1). Catalysed by purine-nucleoside phosphorylase: deoD.
  Nicotinamide-beta-riboside <=> Nicotinamide D-ribonucleotide. Nicotinamide D-ribonucleotide + H2O <=> Nicotinamide-beta-riboside + Orthophosphate (R02323, EC 3.1.3.5). Catalysed by 5'-nucleotidase: NI40_005880; 5'/3'-nucleotidase: surE; 5'-nucleotidase / UDP-sugar diphosphatase: ushA.
  Nicotinamide D-ribonucleotide <=> NAD+. NAD+ + H2O <=> AMP + Nicotinamide D-ribonucleotide (R00103, EC 3.6.1.22, 3.6.1.9). Catalysed by NAD+ diphosphatase: nudC; nucleoside triphosphate diphosphatase: mazG.
  L-Rhamnose <=> L-Rhamnulose (R02437, EC 5.3.1.14). Catalysed by L-rhamnose isomerase: NI40_021835.
  L-Rhamnulose <=> L-Rhamnulose 1-phosphate. ATP + L-Rhamnulose <=> ADP + L-Rhamnulose 1-phosphate (R03014, EC 2.7.1.5). Catalysed by rhamnulokinase: NI40_021830.
  Deoxyuridine <=> dUMP. ATP + Deoxyuridine <=> ADP + dUMP (R02099, EC 2.7.1.21). Catalysed by thymidine kinase: NI40_012855.
  Deoxyuridine <=> dUMP. dUMP + H2O <=> Deoxyuridine + Orthophosphate (R02102, EC 3.1.3.5, 3.1.3.-). Catalysed by 5'-nucleotidase: NI40_005880; 5'/3'-nucleotidase: surE; pyrimidine 5'-nucleotidase: NI40_003035; 5'-nucleotidase / UDP-sugar diphosphatase: ushA.
  Deoxyuridine <=> Uracil. Deoxyuridine + Orthophosphate <=> Uracil + 2-Deoxy-D-ribose 1-phosphate (R02484, EC 2.4.2.1). Catalysed by purine-nucleoside phosphorylase: deoD.
  (R)-Lactaldehyde <=> Methylglyoxal. (R)-Lactaldehyde + NAD+ <=> Methylglyoxal + NADH + H+ (R02527, EC 1.1.1.79). Catalysed by glyoxylate/hydroxypyruvate reductase: ghrA.
  (R)-S-Lactoylglutathione <=> Methylglyoxal. (R)-S-Lactoylglutathione <=> Glutathione + Methylglyoxal (R02530, EC 4.4.1.5). Catalysed by lactoylglutathione lyase: NI40_002720, NI40_009635.
  Mannitol <=> D-Mannitol 1-phosphate. Protein N(pi)-phospho-L-histidine + Mannitol <=> Protein histidine + D-Mannitol 1-phosphate (R02704, EC 2.7.1.197). Catalysed by mannitol PTS system EIICBA or EIICB component: NI40_000660.
  beta-D-Fructose 6-phosphate <=> alpha-D-Glucose 6-phosphate. alpha-D-Glucose 6-phosphate <=> beta-D-Fructose 6-phosphate (R02740, EC 5.3.1.9). Catalysed by glucose-6-phosphate isomerase: pgi.
  3-Oxoacyl-[acyl-carrier protein] <=> (3R)-3-Hydroxyacyl-[acyl-carrier protein]. (3R)-3-Hydroxyacyl-[acyl-carrier protein] + NADP+ <=> 3-Oxoacyl-[acyl-carrier protein] + NADPH + H+ (R02767, EC 1.1.1.100). Catalysed by 3-oxoacyl-[acyl-carrier protein] reductase: NI40_005555, fabG.
  (3R)-3-Hydroxyacyl-[acyl-carrier protein] <=> trans-2,3-Dehydroacyl-[acyl-carrier protein]. (3R)-3-Hydroxyacyl-[acyl-carrier protein] <=> trans-2,3-Dehydroacyl-[acyl-carrier protein] + H2O (R10208, EC 4.2.1.59). Catalysed by 3-hydroxyacyl-[acyl-carrier protein] dehydratase / trans-2-decenoyl-[acyl-carrier protein] isomerase: NI40_007300.
  UDP-N-acetylmuramoyl-L-alanine <=> UDP-N-acetylmuramoyl-L-alanyl-D-glutamate. ATP + UDP-N-acetylmuramoyl-L-alanine + D-Glutamate <=> ADP + Orthophosphate + UDP-N-acetylmuramoyl-L-alanyl-D-glutamate (R02783, EC 6.3.2.9). Catalysed by UDP-N-acetylmuramoylalanine--D-glutamate ligase: murD (NI40_003505).
  UDP-N-acetylmuramoyl-L-alanyl-gamma-D-glutamyl-L-lysine <=> UDPMurNAc(oyl-L-Ala-D-gamma-Glu-L-Lys-D-Ala-D-Ala). ATP + UDP-N-acetylmuramoyl-L-alanyl-gamma-D-glutamyl-L-lysine + D-Alanyl-D-alanine <=> ADP + Orthophosphate + UDPMurNAc(oyl-L-Ala-D-gamma-Glu-L-Lys-D-Ala-D-Ala) (R04573, EC 6.3.2.10). Catalysed by UDP-N-acetylmuramoyl-tripeptide--D-alanyl-D-alanine ligase: murF.
  UDPMurNAc(oyl-L-Ala-D-gamma-Glu-L-Lys-D-Ala-D-Ala) <=> MurAc(oyl-L-Ala-D-gamma-Glu-L-Lys-D-Ala-D-Ala)-diphospho-undecaprenol. UDPMurNAc(oyl-L-Ala-D-gamma-Glu-L-Lys-D-Ala-D-Ala) + di-trans,poly-cis-Undecaprenyl phosphate <=> UMP + MurAc(oyl-L-Ala-D-gamma-Glu-L-Lys-D-Ala-D-Ala)-diphospho-undecaprenol (R05629, EC 2.7.8.13). Catalysed by phospho-N-acetylmuramoyl-pentapeptide-transferase: mraY.
  MurAc(oyl-L-Ala-D-gamma-Glu-L-Lys-D-Ala-D-Ala)-diphospho-undecaprenol <=> Undecaprenyl-diphospho-N-acetylmuramoyl-(N-acetylglucosamine)-L-alanyl-gamma-D-glutamyl-L-lysyl-D-alanyl-D-alanine. MurAc(oyl-L-Ala-D-gamma-Glu-L-Lys-D-Ala-D-Ala)-diphospho-undecaprenol + UDP-N-acetyl-alpha-D-glucosamine <=> Undecaprenyl-diphospho-N-acetylmuramoyl-(N-acetylglucosamine)-L-alanyl-gamma-D-glutamyl-L-lysyl-D-alanyl-D-alanine + UDP (R05662, EC 2.4.1.227). Catalysed by UDP-N-acetylglucosamine--N-acetylmuramyl-(pentapeptide) pyrophosphoryl-undecaprenol N-acetylglucosamine transferase: murG.
  4-Trimethylammoniobutanal <=> 4-Trimethylammoniobutanoate. 4-Trimethylammoniobutanal + NAD+ + H2O <=> 4-Trimethylammoniobutanoate + NADH + H+ (R03283, EC 1.2.1.3). Catalysed by aldehyde dehydrogenase (NAD+): NI40_002755.
  3-Hydroxyphenylacetate <=> 3,4-Dihydroxyphenylacetate. 3-Hydroxyphenylacetate + Oxygen + NADH + H+ <=> 3,4-Dihydroxyphenylacetate + NAD+ + H2O (R03299, EC 1.14.14.9). Catalysed by flavin reductase (NADH): hpaC.
  2',3'-Cyclic AMP <=> 3'-AMP. 2',3'-Cyclic AMP + H2O <=> 3'-AMP (R03537, EC 3.1.4.16). Catalysed by 2',3'-cyclic-nucleotide 2'-phosphodiesterase / 3'-nucleotidase: cpdB (NI40_002325).
  3'-AMP <=> Adenosine. 3'-AMP + H2O <=> Adenosine + Orthophosphate (R01562, EC 3.1.3.6). Catalysed by 2',3'-cyclic-nucleotide 2'-phosphodiesterase / 3'-nucleotidase: cpdB; 5'/3'-nucleotidase: surE.
  2',3'-Cyclic UMP <=> 3'-UMP. 2',3'-Cyclic UMP + H2O <=> 3'-UMP (R03538, EC 3.1.4.16). Catalysed by 2',3'-cyclic-nucleotide 2'-phosphodiesterase / 3'-nucleotidase: cpdB.
  3'-UMP <=> Uridine. 3'-UMP + H2O <=> Uridine + Orthophosphate (R01877, EC 3.1.3.6). Catalysed by 2',3'-cyclic-nucleotide 2'-phosphodiesterase / 3'-nucleotidase: cpdB; 5'/3'-nucleotidase: surE.
  Carbamate <=> Carbamoyl phosphate. ATP + Carbamate <=> ADP + Carbamoyl phosphate (R01395, EC 2.7.2.2, 6.3.5.5). Catalysed by carbamate kinase: NI40_002555, NI40_017140; carbamoyl-phosphate synthase large subunit: carB.
  Selenophosphoric acid <=> L-Selenocysteinyl-tRNA(Sec). L-Seryl-tRNA(Sec) + Selenophosphoric acid <=> L-Selenocysteinyl-tRNA(Sec) + Orthophosphate (R08219, EC 2.9.1.1). Catalysed by L-seryl-tRNA(Ser) seleniumtransferase: NI40_000680, NI40_002460.
  Glutaminyl-tRNA <=> L-Glutamine. ATP + L-Glutamine + tRNA(Gln) <=> AMP + Diphosphate + Glutaminyl-tRNA (R03652, EC 6.1.1.18). Catalysed by glutaminyl-tRNA synthetase: NI40_005905.
  Aminoacetone <=> Methylglyoxal. Aminoacetone + H2O + Oxygen <=> Methylglyoxal + Ammonia + Hydrogen peroxide (R02529, EC 1.4.3.21). Catalysed by primary-amine oxidase: tynA.
  2',3'-Cyclic CMP <=> 3'-CMP. 2',3'-Cyclic CMP + H2O <=> 3'-CMP (R03929, EC 3.1.4.16). Catalysed by 2',3'-cyclic-nucleotide 2'-phosphodiesterase / 3'-nucleotidase: cpdB.
  3'-CMP <=> Cytidine. 3'-CMP + H2O <=> Cytidine + Orthophosphate (R02370, EC 3.1.3.6). Catalysed by 2',3'-cyclic-nucleotide 2'-phosphodiesterase / 3'-nucleotidase: cpdB; 5'/3'-nucleotidase: surE.
  3-Hydroxyisovaleryl-CoA <=> 3-Methylcrotonyl-CoA. 3-Hydroxyisovaleryl-CoA <=> 3-Methylcrotonyl-CoA + H2O (R04137, EC 4.2.1.17). Catalysed by enoyl-CoA hydratase: NI40_010455; 3-hydroxyacyl-CoA dehydrogenase / enoyl-CoA hydratase / 3-hydroxybutyryl-CoA epimerase: fadJ; 3-hydroxyacyl-CoA dehydrogenase / enoyl-CoA hydratase / 3-hydroxybutyryl-CoA epimerase / enoyl-CoA isomerase: fadB.
  Globoside <=> alpha-D-Galactosyl-(1->4)-beta-D-galactosyl-(1->4)-beta-D-glucosyl-(1<->1)-ceramide. alpha-D-Galactosyl-(1->4)-beta-D-galactosyl-(1->4)-beta-D-glucosyl-(1<->1)-ceramide + N-Acetyl-D-galactosamine <=> Globoside + H2O (R04184, EC 3.2.1.52). Catalysed by hexosaminidase: NI40_002520.
  (2S,3S)-3-Hydroxy-2-methylbutanoyl-CoA <=> 2-Methylacetoacetyl-CoA. (2S,3S)-3-Hydroxy-2-methylbutanoyl-CoA + NAD+ <=> 2-Methylacetoacetyl-CoA + NADH + H+ (R04203, EC 1.1.1.35). Catalysed by 3-hydroxyacyl-CoA dehydrogenase / enoyl-CoA hydratase / 3-hydroxybutyryl-CoA epimerase: fadJ; 3-hydroxyacyl-CoA dehydrogenase / enoyl-CoA hydratase / 3-hydroxybutyryl-CoA epimerase / enoyl-CoA isomerase: fadB.
  (2S,3S)-3-Hydroxy-2-methylbutanoyl-CoA <=> 2-Methylbut-2-enoyl-CoA. (2S,3S)-3-Hydroxy-2-methylbutanoyl-CoA <=> 2-Methylbut-2-enoyl-CoA + H2O (R04204, EC 4.2.1.17). Catalysed by enoyl-CoA hydratase: NI40_010455; 3-hydroxyacyl-CoA dehydrogenase / enoyl-CoA hydratase / 3-hydroxybutyryl-CoA epimerase: fadJ; 3-hydroxyacyl-CoA dehydrogenase / enoyl-CoA hydratase / 3-hydroxybutyryl-CoA epimerase / enoyl-CoA isomerase: fadB.
  N-Acetyl-D-galactosaminyl-(N-acetylneuraminyl)-D-galactosyl-D-glucosylceramide <=> GM3. N-Acetyl-D-galactosaminyl-(N-acetylneuraminyl)-D-galactosyl-D-glucosylceramide + H2O <=> GM3 + N-Acetyl-D-galactosamine (R04586, EC 3.2.1.52). Catalysed by hexosaminidase: NI40_002520.
  5-Hydroxyindoleacetaldehyde <=> 5-Hydroxyindoleacetate. 5-Hydroxyindoleacetaldehyde + NAD+ + H2O <=> 5-Hydroxyindoleacetate + H+ + NADH (R04903, EC 1.2.1.3). Catalysed by aldehyde dehydrogenase (NAD+): NI40_002755.
  Se-Methyl-L-selenocysteine <=> Methaneselenol. Se-Methyl-L-selenocysteine + H2O <=> Pyruvate + Ammonia + Methaneselenol (R09366, EC 4.4.1.1). Catalysed by cystathionine gamma-lyase: NI40_009505.
  L-Selenocystathionine <=> Selenohomocysteine. L-Selenocystathionine + H2O <=> Selenohomocysteine + Ammonia + Pyruvate (R04941, EC 4.4.1.13). Catalysed by cysteine-S-conjugate beta-lyase: NI40_018620; cysteine-S-conjugate beta-lyase: NI40_009790.
  Selenohomocysteine <=> L-Selenomethionine. Selenohomocysteine + 5-Methyltetrahydropteroyltri-L-glutamate <=> L-Selenomethionine + Tetrahydropteroyltri-L-glutamate (R09365, EC 2.1.1.13). Catalysed by 5-methyltetrahydrofolate--homocysteine methyltransferase: metH.
  L-Selenomethionine <=> Methaneselenol. L-Selenomethionine + H2O <=> Methaneselenol + Ammonia + 2-Oxobutanoate (R04770, EC 4.4.1.1). Catalysed by cystathionine gamma-lyase: NI40_009505.
  L-Selenomethionine <=> Selenomethionyl-tRNA(Met). ATP + L-Selenomethionine + tRNA(Met) <=> AMP + Diphosphate + Selenomethionyl-tRNA(Met) (R04773, EC 6.1.1.10). Catalysed by methionyl-tRNA synthetase: metG (NI40_014930).
  GA2 <=> Lactosylceramide. GA2 + H2O <=> Lactosylceramide + N-Acetyl-D-galactosamine (R03492, EC 3.2.1.52). Catalysed by hexosaminidase: NI40_002520.
  2',3'-Cyclic GMP <=> Guanosine 3'-phosphate. 2',3'-Cyclic GMP + H2O <=> Guanosine 3'-phosphate (R05135, EC 3.1.4.16). Catalysed by 2',3'-cyclic-nucleotide 2'-phosphodiesterase / 3'-nucleotidase: cpdB.
  Guanosine 3'-phosphate <=> Guanosine. Guanosine 3'-phosphate + H2O <=> Guanosine + Orthophosphate (R02148, EC 3.1.3.6). Catalysed by 2',3'-cyclic-nucleotide 2'-phosphodiesterase / 3'-nucleotidase: cpdB; 5'/3'-nucleotidase: surE.
  trans-3-Chloroacrylic acid <=> trans-3-Chloroallyl aldehyde. trans-3-Chloroallyl aldehyde + H2O <=> trans-3-Chloroacrylic acid + 2 H+ (R05237, EC 1.2.1.3). Catalysed by aldehyde dehydrogenase (NAD+): NI40_002755.
  trans-3-Chloroallyl aldehyde <=> trans-3-Chloro-2-propene-1-ol. trans-3-Chloro-2-propene-1-ol + NAD+ <=> trans-3-Chloroallyl aldehyde + NADH + H+ (R05233, EC 1.1.1.1). Catalysed by alcohol dehydrogenase: NI40_021845; S-(hydroxymethyl)glutathione dehydrogenase / alcohol dehydrogenase: NI40_010865, NI40_018690; acetaldehyde dehydrogenase / alcohol dehydrogenase: NI40_012850; alcohol dehydrogenase, propanol-preferring: adhP.
  cis-3-Chloroacrylic acid <=> cis-3-Chloroallyl aldehyde. cis-3-Chloroallyl aldehyde + H2O <=> cis-3-Chloroacrylic acid + 2 H+ (R05238, EC 1.2.1.3). Catalysed by aldehyde dehydrogenase (NAD+): NI40_002755.
  cis-3-Chloroallyl aldehyde <=> cis-3-Chloro-2-propene-1-ol. cis-3-Chloro-2-propene-1-ol + NAD+ <=> cis-3-Chloroallyl aldehyde + NADH + H+ (R05234, EC 1.1.1.1). Catalysed by alcohol dehydrogenase: NI40_021845; S-(hydroxymethyl)glutathione dehydrogenase / alcohol dehydrogenase: NI40_010865, NI40_018690; acetaldehyde dehydrogenase / alcohol dehydrogenase: NI40_012850; alcohol dehydrogenase, propanol-preferring: adhP.
  Chloroacetic acid <=> Chloroacetaldehyde. Chloroacetaldehyde + NAD+ + H2O <=> Chloroacetic acid + NADH + H+ (R05286, EC 1.2.1.3). Catalysed by aldehyde dehydrogenase (NAD+): NI40_002755.
  D-Galactarate <=> 5-Dehydro-4-deoxy-D-glucarate. D-Galactarate <=> 5-Dehydro-4-deoxy-D-glucarate + H2O (R05608, EC 4.2.1.42). Catalysed by galactarate dehydratase: garD (NI40_019515).
  Reduced riboflavin <=> Riboflavin. Reduced riboflavin + NADP+ <=> Riboflavin + NADPH + H+ (R05707, EC 1.5.1.41). Catalysed by NAD(P)H-flavin reductase: fre.
  D-Sorbitol <=> Sorbitol 6-phosphate. Protein N(pi)-phospho-L-histidine + D-Sorbitol <=> Protein histidine + Sorbitol 6-phosphate (R05820, EC 2.7.1.198). Catalysed by glucitol/sorbitol PTS system EIIA component: NI40_017370; glucitol/sorbitol PTS system EIIB component: srlE (NI40_017365); glucitol/sorbitol PTS system EIIC component: srlA (NI40_017360).
  (R)-Lipoate <=> Lipoyl-AMP. ATP + (R)-Lipoate <=> Diphosphate + Lipoyl-AMP (R07770, EC 6.3.1.20). Catalysed by lipoate---protein ligase: lplA.
  FADH2 <=> FAD. FADH2 + NAD+ <=> FAD + NADH + H+ (R09748, EC 1.5.1.36). Catalysed by flavin reductase (NADH): hpaC.
  Reduced riboflavin <=> Riboflavin. Reduced riboflavin + NAD+ <=> Riboflavin + NADH + H+ (R09750, EC 1.5.1.36, 1.5.1.41). Catalysed by flavin reductase (NADH): hpaC; NAD(P)H-flavin reductase: fre.
  Linamarin <=> Acetone cyanohydrin. Linamarin + H2O <=> Acetone cyanohydrin + beta-D-Glucose (R10040, EC 3.2.1.21). Catalysed by beta-glucosidase: NI40_014975.
  Biotin sulfoxide <=> Biotin. Biotin sulfoxide + NADPH + H+ <=> Biotin + NADP+ + H2O (R10127, EC 1.-.-.-). Catalysed by biotin/methionine sulfoxide reductase: NI40_000850.
  Propane-1,2-diol <=> Hydroxyacetone. Propane-1,2-diol + NAD+ <=> Hydroxyacetone + NADH + H+ (R10717, EC 1.1.1.6). Catalysed by glycerol dehydrogenase: gldA.
  L-Allothreonine <=> L-2-Amino-3-oxobutanoic acid. L-Allothreonine + NADP+ <=> L-2-Amino-3-oxobutanoic acid + NADPH + H+ (R10851, EC 1.1.1.381). Catalysed by 3-hydroxy acid dehydrogenase / malonic semialdehyde reductase: NI40_010340.
  (S)-2-Aminobutanoate <=> 2-Oxobutanoate. (S)-2-Aminobutanoate + 2-Oxoglutarate <=> 2-Oxobutanoate + L-Glutamate (R10991, EC 2.6.1.42). Catalysed by branched-chain amino acid aminotransferase: NI40_021515.
  (R)-Lipoate <=> Enzyme N6-(lipoyl)lysine. ATP + (R)-Lipoate + [Lipoyl-carrier protein]-L-lysine <=> Protein N6-(lipoyl)lysine + AMP + Diphosphate (R11143, EC 6.3.1.20). Catalysed by lipoate---protein ligase: lplA.
  H. pylori KDO2-lipid IVA <=> Stearoyl-KDO2-lipid IVA. Octadecanoyl-[acyl-carrier protein] + H. pylori KDO2-lipid IVA <=> Stearoyl-KDO2-lipid IVA + Acyl-carrier protein (R12193, EC 2.3.1.-). Catalysed by Kdo2-lipid IVA lauroyltransferase/acyltransferase: NI40_008245.
  Acyl-[acyl-carrier protein] <=> Acyl phosphate. Acyl-[acyl-carrier protein] + Orthophosphate <=> Acyl phosphate + Acyl-carrier protein (R12240, EC 2.3.1.274). Catalysed by phosphate acyltransferase: NI40_008420.
  (R)-Lipoate <=> Lipoylprotein. ATP + (R)-Lipoate + Glycine cleavage system H <=> Lipoylprotein + AMP + Diphosphate (R12433, EC 6.3.1.20). Catalysed by lipoate---protein ligase: lplA.
  Dihydrolipoate <=> Dihydrolipoyl-AMP. ATP + Dihydrolipoate <=> Dihydrolipoyl-AMP + Diphosphate (R12434). Catalysed by lipoate---protein ligase: lplA.
  Daidzin <=> Daidzein. Daidzin + H2O <=> Daidzein + beta-D-Glucose (R13051, EC 3.2.1.21). Catalysed by beta-glucosidase: NI40_014975.
  Acyl-[acyl-carrier protein] + Malonyl-[acyl-carrier protein] <=> 3-Oxoacyl-[acyl-carrier protein] + CO2 + Acyl-carrier protein (R02768, EC 2.3.1.179). Catalysed by 3-oxoacyl-[acyl-carrier-protein] synthase II: NI40_020880.

[Other genes on the map]
  NI40_022160: ATP F0F1 synthase subunit C [K02110]
  atpC (NI40_022190): F-type H+-transporting ATPase subunit epsilon [K02114]
  nagB (NI40_005895): glucosamine-6-phosphate deaminase [K02564; EC 3.5.99.6]
  NI40_000510: glycosyl transferase family 1 [K02844; EC 2.4.1.-]
  NI40_000515: glycosyl transferase family 9 [K02849; EC 2.4.99.25]
  mtgA (NI40_019830): peptidoglycan glycosyltransferase [K03814; EC 2.4.99.28]
  mrcB (NI40_003775): penicillin-binding protein 1B [K05365; EC 2.4.99.28, 3.4.16.4]
  mrcA (NI40_020600): penicillin-binding protein 1A [K05366; EC 2.4.99.28, 3.4.16.4]

[Modules complete in this genome]
  Valine/isoleucine biosynthesis, pyruvate => valine / 2-oxobutanoate => isoleucine (M00019)
  Cysteine biosynthesis, serine => cysteine (M00021)
  Shikimate pathway, phosphoenolpyruvate + erythrose-4P => chorismate (M00022)
  Tryptophan biosynthesis, chorismate => tryptophan (M00023)
  Phenylalanine biosynthesis, chorismate => phenylpyruvate => phenylalanine (M00024)
  Tyrosine biosynthesis, chorismate => HPP => tyrosine (M00025)
  Riboflavin biosynthesis, plants and bacteria, GTP => riboflavin/FMN/FAD (M00125)
  Tetrahydrofolate biosynthesis, GTP => THF (M00126)
  Fumarate reductase, prokaryotes (M00150)
  Histidine biosynthesis, PRPP => histidine (M00026)
  Ornithine biosynthesis, glutamate => ornithine (M00028)
  Thiamine biosynthesis, prokaryotes, AIR (+ DXP/tyrosine) => TMP/TPP (M00127)
  De novo purine biosynthesis, PRPP + glutamine => IMP (M00048)
  Adenine ribonucleotide biosynthesis, IMP => ADP,ATP (M00049)
  Methionine salvage pathway (M00034)
  beta-Oxidation, acyl-CoA synthesis (M00086)
  KDO2-lipid A biosynthesis, Raetz pathway, LpxL-LpxM type (M00060)
  ADP-LDmanHep biosynthesis, sedoheptulose-7P => ADP-LDmanHep (M00064)
  Histidine degradation, histidine => N-formiminoglutamate => glutamate (M00045)
  NADH:quinone oxidoreductase, prokaryotes (M00144)
  Succinate dehydrogenase, prokaryotes (M00149)
  Citrate cycle, first carbon oxidation, oxaloacetate => 2-oxoglutarate (M00010)
  Citrate cycle, second carbon oxidation, 2-oxoglutarate => oxaloacetate (M00011)
  Glyoxylate cycle (M00012)
  Glycolysis, core module involving three-carbon compounds (M00002)
  Gluconeogenesis, oxaloacetate => fructose-6P (M00003)
  Glycolysis (Embden-Meyerhof pathway), glucose => pyruvate (M00001)
  Menaquinone biosynthesis, chorismate (+ polyprenyl-PP) => menaquinol (M00116)
  Ubiquinone biosynthesis, prokaryotes, chorismate (+ polyprenyl-PP) => ubiquinol (M00117)
  Pantothenate biosynthesis, valine/L-aspartate => pantothenate (M00119)
  Pentose phosphate pathway, non-oxidative phase, fructose-6P => ribose-5P (M00007)
  Entner-Doudoroff pathway, glucose-6P => glyceraldehyde-3P + pyruvate (M00008)
  Lysine biosynthesis, succinyl-DAP pathway, aspartate => lysine (M00016)
  Coenzyme A biosynthesis, pantothenate => CoA (M00120)
  Heme biosynthesis, plants and bacteria, glutamate => heme (M00121)
  Biotin biosynthesis, pimeloyl-ACP/CoA => biotin (M00123)
  Pyridoxal phosphate biosynthesis, erythrose-4P => pyridoxal-P (M00124)
  C5 isoprenoid biosynthesis, non-mevalonate pathway (M00096)
  Assimilatory sulfate reduction, sulfate => H2S (M00176)
  UDP-Glc biosynthesis, Glc => UDP-Glc (M00549)
  Glycine cleavage system (M00621)
  Galactose degradation, Leloir pathway, galactose => alpha-D-glucose-1P (M00632)
  Und-P-alpha-L-Ara4N biosynthesis, UDP-Glc => UDP-L-Ara4FN => Und-P-alpha-L-Ara4N (M00761)
  Assimilatory nitrate reduction, nitrate => ammonia (M00531)
  UDP-Gal biosynthesis, Gal => UDP-Gal (M00554)
  Dissimilatory nitrate reduction, nitrate => ammonia (M00530)
  Trehalose biosynthesis, D-glucose-1P => trehalose (M00565)
  Isoleucine biosynthesis, threonine => 2-oxobutanoate => isoleucine (M00570)
  F-type ATPase, prokaryotes and chloroplasts (M00157)
  Phosphate acetyltransferase-acetate kinase pathway, acetyl-CoA => acetate (M00579)
  Leucine biosynthesis, 2-oxoisovalerate => 2-oxoisocaproate (M00432)
  Fatty acid biosynthesis, elongation (M00083)
  CAM (Crassulacean acid metabolism), dark (M00168)
  Pyruvate oxidation, pyruvate => acetyl-CoA (M00307)
  beta-Oxidation (M00087)
  Phosphatidylethanolamine (PE) biosynthesis, PA => PS => PE (M00093)
  Glycogen degradation, glycogen => glucose-6P (M00855)
  Glycogen biosynthesis, glucose-1P => glycogen/starch (M00854)
  Arginine succinyltransferase pathway, arginine => glutamate (M00879)
  Molybdenum cofactor biosynthesis, GTP => molybdenum cofactor (M00880)
  Pyrimidine deoxyribonucleotide biosynthesis, UDP => dTTP (M00938)
  Proline degradation, proline => glutamate (M00970)
  UDP-GlcNAc biosynthesis, prokaryotes, Fru-6P => UDP-GlcNAc (M00909)
  Aerobactin biosynthesis, lysine => aerobactin (M00918)
  UDP-MurNAc biosynthesis, Fru-6P => UDP-MurNAc (M00995)
  PreQ1 biosynthesis, GTP => 7-Aminomethyl-7-deazaguanine (M00988)
  UDP-ManNAcA biosynthesis, UDP-GlcNAc => UDP-ManNAcA (M01014)
  dTDP-D-Fuc4NAc biosynthesis, Glc-1P => dTDP-D-Fuc4NAc (M01025)
  GDP-Man biosynthesis, Fru-6P => GDP-Man (M01000)

[Related pathways]
  Glycolysis / Gluconeogenesis; Citrate cycle (TCA cycle); Pentose phosphate pathway; Pentose and glucuronate interconversions; Fructose and mannose metabolism; Galactose metabolism; Ascorbate and aldarate metabolism; Fatty acid biosynthesis; Fatty acid degradation; Mycolic acid biosynthesis; Ubiquinone and other terpenoid-quinone biosynthesis; Oxidative phosphorylation; Arginine biosynthesis; Purine metabolism; Pyrimidine metabolism; Alanine, aspartate and glutamate metabolism; Glycine, serine and threonine metabolism; Monobactam biosynthesis; Cysteine and methionine metabolism; Valine, leucine and isoleucine degradation; Valine, leucine and isoleucine biosynthesis; Lysine biosynthesis; Lysine degradation; Arginine and proline metabolism; Carbapenem biosynthesis; Histidine metabolism; Tyrosine metabolism; Phenylalanine metabolism; Chlorocyclohexane and chlorobenzene degradation; Benzoate degradation; Fluorobenzoate degradation; Tryptophan metabolism; Phenylalanine, tyrosine and tryptophan biosynthesis; Novobiocin biosynthesis; beta-Alanine metabolism; Taurine and hypotaurine metabolism; Phosphonate and phosphinate metabolism; Selenocompound metabolism; Cyanoamino acid metabolism; D-Amino acid metabolism; Glutathione metabolism; Starch and sucrose metabolism; Other glycan degradation; Amino sugar and nucleotide sugar metabolism; Streptomycin biosynthesis; Polyketide sugar unit biosynthesis; Acarbose and validamycin biosynthesis; Lipopolysaccharide biosynthesis; O-Antigen nucleotide sugar biosynthesis; O-Antigen repeat unit biosynthesis; Exopolysaccharide biosynthesis; Peptidoglycan biosynthesis; Teichoic acid biosynthesis; Glycerolipid metabolism; Inositol phosphate metabolism; Glycerophospholipid metabolism; Ether lipid metabolism; alpha-Linolenic acid metabolism; Sphingolipid metabolism; Pyruvate metabolism; Toluene degradation; Chloroalkane and chloroalkene degradation; Naphthalene degradation; Aminobenzoate degradation; Glyoxylate and dicarboxylate metabolism; Nitrotoluene degradation; Propanoate metabolism; Butanoate metabolism; C5-Branched dibasic acid metabolism; One carbon pool by folate; Methane metabolism; Carbon fixation by Calvin cycle; Other carbon fixation pathways; Thiamine metabolism; Riboflavin metabolism; Vitamin B6 metabolism; Nicotinate and nicotinamide metabolism; Pantothenate and CoA biosynthesis; Biotin metabolism; Lipoic acid metabolism; Folate biosynthesis; Porphyrin metabolism; Terpenoid backbone biosynthesis; Pinene, camphor and geraniol degradation; Nitrogen metabolism; Sulfur metabolism; Caprolactam degradation; Degradation of flavonoids; Biosynthesis of various other secondary metabolites; Biosynthesis of various plant secondary metabolites; Biosynthesis of unsaturated fatty acids; Biosynthesis of siderophore group nonribosomal peptides
